Generated by homology with MetaCyc database (JunGeng/Microbiota-D3): UMP biosynthesis III
Organism: Roseburia intestinalis
6 reactions and 8 genes.

- (S)-dihydroorotate + H2O ⇌ N-carbamoyl-L-aspartate + H+ in the system. dihydroorotase;dihydrooratase (EC 3.5.2.3), encoded by WP_006855810.1 or WP_044999547.1. Rhea 24299; KEGG R01993.
- carbamoyl phosphate + L-aspartate ⇌ N-carbamoyl-L-aspartate + H+ + phosphate in the system. aspartate carbamoyltransferase;aspartate transcarbamylase (EC 2.1.3.2), encoded by WP_044999547.1. Rhea 20016; KEGG R01397.
- 2 ATP + L-glutamine + hydrogencarbonate + H2O → 2 ADP + carbamoyl phosphate + L-glutamate + 2 H+ + phosphate in the system. carbamoyl phosphate synthase;carbamoyl-phosphate synthetase;carbamoyl phosphate synthetase;glutamine-dependent carbamoyl-phosphate synthase;carbamoyl-phosphate synthase (glutamine-hydrolysing) (EC 6.3.5.5), encoded by WP_006855176.1 or WP_006855177.1 or WP_044999547.1. Rhea 18634; KEGG R00575.
- orotidine 5'-phosphate + H+ → CO2 + UMP in the system. orotidine-5'-phosphate decarboxylase;orotidine 5'-phosphate decarboxylase (EC 4.1.1.23), encoded by WP_006857878.1. Rhea 11597; KEGG R00965.
- (S)-dihydroorotate + NAD+ → NADH + orotate + H+ in the system. dihydroorotate dehydrogenase (EC 1.3.1.14), encoded by WP_006855808.1 or WP_006855809.1. Rhea 13513; KEGG R01869.
- orotidine 5'-phosphate + diphosphate ⇌ orotate + 5-phospho-alpha-D-ribose 1-diphosphate in the system. orotate phosphoribosyltransferase (EC 2.4.2.10), encoded by WP_015559808.1. Rhea 10383; KEGG R01870.